One subsystem of AGORA2 Streptococcus pneumoniae 2009, a genome-scale metabolic model of Streptococcus pneumoniae 2009, version 2.01: 9 reactions and 13 genes.

- L-alanine + H2O + NAD+ → H+ + NADH + Ammonium + Pyruvate in the cytosol. L-alanine dehydrogenase (EC 1.4.1.1), encoded by 1239791.3.1769.peg or 1239791.3.1770.peg or 1239791.3.1771.peg.
- L-alanine ⇌ D-alanine in the cytosol. Alanine Racemase (EC 5.1.1.1), encoded by 1239791.3.1039.peg.
- 2 D-alanine + ATP → ADP + D-Alanyl-D-alanine + H+ + phosphate in the cytosol. D-alanine--D-alanine ligase (EC 6.3.2.4), no gene assigned.
- N(omega)-(L-Arginino)succinate ⇌ L-arginine + Fumarate in the cytosol. Argininosuccinate Lyase (EC 4.3.2.1), encoded by 1239791.3.1073_25.peg or 1239791.3.2051_26.peg.
- L-aspartate + ATP + L-citrulline → AMP + N(omega)-(L-Arginino)succinate + H+ + Diphosphate in the cytosol. Argininosuccinate Synthase (EC 6.3.4.5), encoded by 1239791.3.2052_23.peg or 1239791.3.2053_23.peg.
- L-aspartate + ATP + L-glutamine + H2O → AMP + L-asparagine + L-glutamate + H+ + Diphosphate in the cytosol. Asparagine Synthase (Glutamine-Hydrolysing) (EC 6.3.5.4), encoded by 1239791.3.2193_11.peg.
- L-asparagine + H2O → L-aspartate + Ammonium in the cytosol. L-Asparagine Amidohydrolase / Cyanoamino Acid Metabolism / Nitrogen Metabolism Ec:3.5.1.1 Ec:3.5.1.38, encoded by 1239791.3.2071_15.peg.
- L-aspartate + ATP + Ammonium → AMP + L-asparagine + H+ + Diphosphate in the cytosol. asparagine synthetase (EC 6.3.1.1), encoded by 1239791.3.397.peg.
- 2-Oxoglutarate + L-aspartate ⇌ L-glutamate + Oxaloacetate in the cytosol. Aspartate Transaminase (EC 2.6.1.1), encoded by 1239791.3.1224.peg or 1239791.3.1246.peg.

Genes: 1239791.3.1769.peg, 1239791.3.1770.peg, 1239791.3.1771.peg, 1239791.3.1039.peg, 1239791.3.1073_25.peg, 1239791.3.2051_26.peg, 1239791.3.2052_23.peg, 1239791.3.2053_23.peg, 1239791.3.2193_11.peg, 1239791.3.397.peg, 1239791.3.1224.peg, 1239791.3.1246.peg, 1239791.3.2071_15.peg

Subsystem: Alanine and aspartate metabolism